akk_GCF_018847155.1 (Zhangjyfree/fast-mic-manuscript): glycine cleavage
Organism: an organism or community that the file does not name
10 reactions and 6 genes.

reaction | equation | compartment | EC | gene rule | PMID
pyruvate:NAD+ 2-oxidoreductase (CoA-acetylating) | Pyruvate + NAD + CoA -> CO2 + NADH + Acetyl-CoA | cytosol | 1.8.1.4 | NZ_CP072024_1_845 | -
glycine synthase | NAD + Glycine + Tetrahydrofolate -> CO2 + NH3 + NADH + 5-10-Methylenetetrahydrofolate | cytosol | 1.4.4.2 | NZ_CP072024_1_1346 | -
Dihydrolipoamide:NAD+ oxidoreductase | NAD + Dihydrolipoamide <-> H+ + NADH + Lipoamide | cytosol | 1.8.1.4 | NZ_CP072024_1_1869 | -
2-oxoadipate dehydrogenase complex | H+ + NAD + CoA + 2-Oxoadipate -> CO2 + NADH + Glutaryl-CoA | cytosol | 1.2.4.2 | NZ_CP072024_1_1869 or NZ_CP072024_1_1871 or NZ_CP072024_1_1872 | -
S-Aminomethyldihydrolipoylprotein:(6S)-tetrahydrofolate aminomethyltransferase (ammonia-forming) | H2O + 5-10-Methenyltetrahydrofolate <-> H+ + 5-Formyltetrahydrofolate | cytosol | 2.1.2.10 | NZ_CP072024_1_1348 | -
2-Oxoglutarate dehydrogenase complex | NAD + CoA + 2-Oxoglutarate -> CO2 + NADH + Succinyl-CoA | cytosol | 1.2.4.2 | NZ_CP072024_1_1869 or NZ_CP072024_1_1871 or NZ_CP072024_1_1872 | -
enzyme N6-(dihydrolipoyl)lysine:NAD+ oxidoreductase | NAD + Dihydrolipoamide-E <-> H+ + NADH + Enzyme N6-(lipoyl)lysine | cytosol | 1.8.1.4 | NZ_CP072024_1_1869 | -
glycine:lipoylprotein oxidoreductase (decarboxylating and acceptor-aminomethylating) | H+ + Glycine + Lipoylprotein <-> CO2 + S-Aminomethyldihydrolipoylprotein | cytosol | 1.4.4.2 | NZ_CP072024_1_1346 | -
S-aminomethyldihydrolipoylprotein:(6S)-tetrahydrofolate aminomethyltransferase (ammonia-forming) | Tetrahydrofolate + S-Aminomethyldihydrolipoylprotein -> NH3 + 5-10-Methylenetetrahydrofolate + Dihydrolipolprotein | cytosol | 2.1.2.10 | NZ_CP072024_1_1348 | -
dihydrolipoylprotein:NAD+ oxidoreductase | NAD + Dihydrolipolprotein <-> H+ + NADH + Lipoylprotein | cytosol | 1.8.1.4 | NZ_CP072024_1_1869 | -